Pathway: Chlorocyclohexane and chlorobenzene degradation - Dechloromonas sp. TW-R-39-2
KEGG pathway dech00361
Organism: Dechloromonas sp. TW-R-39-2 (Prokaryotes > Bacteria > Betaproteobacteria > Dechloromonas)
The steps and any description are KEGG's general ones. This genome's genes are matched to them by orthology.
Class: Metabolism > Xenobiotics biodegradation and metabolism

## Benzene degradation, benzene => catechol (module M00548, complete in this genome)
1. Benzene => Phenol. Benzene + Oxygen + NADH + H+ <=> Phenol + NAD+ + H2O (R10042, EC 1.14.13.244). Catalysed by phenol/toluene 2-monooxygenase (NADH) P3/A3: GBK02_02790; phenol/toluene 2-monooxygenase (NADH) P1/A1: GBK02_02780; phenol/toluene 2-monooxygenase (NADH) P2/A2: GBK02_02785; phenol/toluene 2-monooxygenase (NADH) P4/A4: GBK02_02795; phenol/toluene 2-monooxygenase (NADH) P5/A5: GBK02_02800; phenol/toluene 2-monooxygenase (NADH) P0/A0: GBK02_02775.
2. Phenol => Catechol. Phenol + Oxygen + NADH + H+ <=> Catechol + NAD+ + H2O (R10043, EC 1.14.13.244). Catalysed by phenol/toluene 2-monooxygenase (NADH) P3/A3: GBK02_02790; phenol/toluene 2-monooxygenase (NADH) P1/A1: GBK02_02780; phenol/toluene 2-monooxygenase (NADH) P2/A2: GBK02_02785; phenol/toluene 2-monooxygenase (NADH) P4/A4: GBK02_02795; phenol/toluene 2-monooxygenase (NADH) P5/A5: GBK02_02800; phenol/toluene 2-monooxygenase (NADH) P0/A0: GBK02_02775.

## Further reactions
2,5-Dichloro-carboxymethylenebut-2-en-4-olide => 2,5-Dichloro-4-oxohex-2-enedioate. 2,5-Dichloro-carboxymethylenebut-2-en-4-olide + H2O <=> 2,5-Dichloro-4-oxohex-2-enedioate (R06835, EC 3.1.1.45). Catalysed by carboxymethylenebutenolidase: GBK02_03095.
cis-2-Chloro-4-carboxymethylenebut-2-en-1,4-olide => 2-Chloromaleylacetate. cis-2-Chloro-4-carboxymethylenebut-2-en-1,4-olide + H2O <=> 2-Chloromaleylacetate (R05511, EC 3.1.1.45). Catalysed by carboxymethylenebutenolidase: GBK02_03095.
trans-4-Carboxymethylenebut-2-en-4-olide => 2-Maleylacetate. trans-4-Carboxymethylenebut-2-en-4-olide + H2O <=> 2-Maleylacetate (R06838, EC 3.1.1.45). Catalysed by carboxymethylenebutenolidase: GBK02_03095.
cis-4-Carboxymethylenebut-2-en-4-olide => 2-Maleylacetate. cis-4-Carboxymethylenebut-2-en-4-olide + H2O <=> 2-Maleylacetate (R03893, EC 3.1.1.45). Catalysed by carboxymethylenebutenolidase: GBK02_03095.
Protoanemonin => cis-Acetylacrylate. Protoanemonin + H2O <=> cis-Acetylacrylate (R05510, EC 3.1.1.45). Catalysed by carboxymethylenebutenolidase: GBK02_03095.
2,3,5-Trichlorodienelactone => 2,3,5-Trichloromaleylacetate. 2,3,5-Trichlorodienelactone + H2O <=> 2,3,5-Trichloromaleylacetate (R09136, EC 3.1.1.45). Catalysed by carboxymethylenebutenolidase: GBK02_03095.

## Modules complete in this genome
Benzene degradation, benzene => catechol (M00548)
